AGORA2 Escherichia coli G58 1: Bile acid metabolism
Organism: Escherichia coli G58 1
6 reactions and 2 genes.

1. 7-alpha-hydroxysteroid dehydrogenase (7AHSDH)
   Cholate + NAD+ <=> 3alpha,12alpha-Dihydroxy-7-oxo-5beta-cholanate + H+ + NADH  (cytosol)

2. 7-alpha hydroxysteroid dehydrogenase, NAD+ dependent, cholate specific, periplasmatic (7AHSDHepp)
   Cholate [periplasm] + NAD+ [cytosol] <=> 3alpha,12alpha-Dihydroxy-7-oxo-5beta-cholanate [periplasm] + H+ [cytosol] + NADH [cytosol]

3. 7-alpha hydroxysteroid dehydrogenase, NAD+ dependent, chenodeoxycholate specific, periplasmatic (CDCA7aHSDHepp)
   chenodeoxycholate [periplasm] + NAD+ [cytosol] <=> 7-Dehydrochenodeoxycholate [periplasm] + H+ [cytosol] + NADH [cytosol]

4. Glycodeoxycholate hydrolysis by bile salt hydrolase (EC 3.5.1.24), periplasmatic (GDCABSHepp)
   Glycodeoxycholic Acid + H2O => deoxycholic acid + Glycine + H+  (periplasm)

5. rxn03289 (HC01459OR)
   3alpha,7alpha,12alpha,24-Tetrahydroxy-5beta-cholestanoyl-CoA + NAD+ <=> 3alpha,7alpha,12alpha-trihydroxy-24-oxo-5beta-cholestan-26-oyl-CoA(4-) + H+ + NADH  (cytosol)
   Genes: BE95_RS09800 or BE95_RS02810

6. Taurodeoxycholate hydrolysis by bile salt hydrolase (EC 3.5.1.24), periplasmatic (TDCABSHepp)
   H2O + Taurodeoxycholic acid => deoxycholic acid + Taurine  (periplasm)